Pathway: Metabolic pathways - Thermoactinomyces vulgaris (part 5 of 6)
KEGG pathway tvu01100
Organism: Thermoactinomyces vulgaris (Prokaryotes > Bacteria > Bacilli > Thermoactinomyces)
Derived from the reference map by orthology, which does not show that the pathway is active here.

Further reactions
Pyruvate <=> Acetyl phosphate. Pyruvate + Orthophosphate + Oxygen <=> Acetyl phosphate + Hydrogen peroxide + CO2 (R00207, EC 1.2.3.3). Catalysed by pyruvate oxidase: AB849_001390, AB849_003225.
Pyruvate <=> (S)-Lactate. (S)-Lactate + NAD+ <=> Pyruvate + NADH + H+ (R00703, EC 1.1.1.27). Catalysed by L-lactate dehydrogenase: AB849_006125.
Pyruvate <=> L-Cysteine. L-Cysteine + H2O <=> Hydrogen sulfide + Pyruvate + Ammonia (R00782, EC 4.4.1.1, 4.4.1.13). Catalysed by cysteine-S-conjugate beta-lyase: AB849_008650; cystathionine gamma-lyase / homocysteine desulfhydrase: AB849_002175.
L-Cystine <=> Thiocysteine. L-Cystine + H2O <=> Pyruvate + Ammonia + Thiocysteine (R02408, EC 4.4.1.1, 4.4.1.13). Catalysed by cysteine-S-conjugate beta-lyase: AB849_008650; cystathionine gamma-lyase / homocysteine desulfhydrase: AB849_002175.
L-Cysteate <=> 3-Sulfopyruvate. L-Cysteate + 2-Oxoglutarate <=> 3-Sulfopyruvate + L-Glutamate (R02433, EC 2.6.1.1). Catalysed by aspartate aminotransferase: AB849_011600.
Pyruvate <=> D-Alanine. D-Alanine + 2-Oxoglutarate <=> Pyruvate + D-Glutamate (R01148, EC 2.6.1.21). Catalysed by D-alanine transaminase: dat.
D-Alanine <=> D-Alanyl-D-alanine. ATP + 2 D-Alanine <=> ADP + Orthophosphate + D-Alanyl-D-alanine (R01150, EC 6.3.2.4). Catalysed by D-alanine-D-alanine ligase: AB849_013155.
Pyruvate <=> D-Alanine. D-Amino acid + Pyruvate <=> 2-Oxo acid + D-Alanine (R01344, EC 2.6.1.21). Catalysed by D-alanine transaminase: dat.
D-Cysteine <=> Pyruvate. D-Cysteine + H2O <=> Hydrogen sulfide + Ammonia + Pyruvate (R01874, EC 4.4.1.15). Catalysed by D-cysteine desulfhydrase: AB849_011830.
3-Sulfinylpyruvate <=> 3-Sulfino-L-alanine. 3-Sulfino-L-alanine + 2-Oxoglutarate <=> 3-Sulfinylpyruvate + L-Glutamate (R02619, EC 2.6.1.1). Catalysed by aspartate aminotransferase: AB849_011600.
L-Cysteine + [Enzyme]-cysteine <=> [Enzyme]-S-sulfanylcysteine. [Enzyme]-cysteine + L-Cysteine <=> [Enzyme]-S-sulfanylcysteine + L-Alanine (R07460, EC 2.8.1.7). Catalysed by cysteine desulfurase: AB849_007345, AB849_008250, AB849_009065.
Mercaptopyruvate <=> L-Cysteine. L-Cysteine + 2-Oxoglutarate <=> Mercaptopyruvate + Glutamate (R00896, EC 2.6.1.1). Catalysed by aspartate aminotransferase: AB849_011600.
Phosphoenolpyruvate <=> Pyruvate. Nucleoside triphosphate + Pyruvate <=> NDP + Phosphoenolpyruvate (R02320, EC 2.7.1.40). Catalysed by pyruvate kinase: pyk.
Oxaloacetate <=> L-Aspartate. L-Aspartate + H2O + Oxygen <=> Oxaloacetate + Ammonia + Hydrogen peroxide (R00357, EC 1.4.3.16, 1.4.3.2). Catalysed by L-aspartate oxidase: AB849_007350; L-amino-acid oxidase: AB849_001750.
L-Threonine O-3-phosphate <=> D-1-Aminopropan-2-ol O-phosphate. L-Threonine O-3-phosphate <=> D-1-Aminopropan-2-ol O-phosphate + CO2 (R06530, EC 4.1.1.81). Catalysed by threonine-phosphate decarboxylase: AB849_007575.
Glyoxylate <=> Glycolate. Glycolate + NAD+ <=> Glyoxylate + NADH + H+ (R00717, EC 1.1.1.26). Catalysed by glyoxylate reductase: AB849_008165.
2-Oxoglutarate <=> Succinyl-CoA. 2-Oxoglutarate + CoA + NAD+ <=> Succinyl-CoA + CO2 + NADH + H+ (R08549, EC 1.2.1.105). Catalysed by dihydrolipoyl dehydrogenase: lpdA.
D-Glutamate <=> D-Glutamine. D-Glutamine + H2O <=> D-Glutamate + Ammonia (R01579, EC 3.5.1.2). Catalysed by glutaminase: glsA; phosphoribosylformylglycinamidine synthase subunit PurQ / glutaminase: purQ.
5'-Methylthioadenosine <=> 5'-S-Methyl-5'-thioinosine. 5'-Methylthioadenosine + H2O <=> 5'-S-Methyl-5'-thioinosine + Ammonia (R09660, EC 3.5.4.31). Catalysed by 5-methylthioadenosine/S-adenosylhomocysteine deaminase: AB849_011635.
2-Methylpropanoyl-CoA <=> 2-Methylprop-2-enoyl-CoA. 2-Methylpropanoyl-CoA + Acceptor <=> 2-Methylprop-2-enoyl-CoA + Reduced acceptor (R02661, EC 1.3.8.1). Catalysed by butyryl-CoA dehydrogenase: AB849_005190.
2-Methylprop-2-enoyl-CoA <=> (S)-3-Hydroxyisobutyryl-CoA. 2-Methylprop-2-enoyl-CoA + H2O <=> (S)-3-Hydroxyisobutyryl-CoA (R04224, EC 4.2.1.17). Catalysed by enoyl-CoA hydratase: AB849_007140.
(S)-3-Hydroxyisobutyrate <=> (S)-Methylmalonate semialdehyde. (S)-3-Hydroxyisobutyrate + NAD+ <=> (S)-Methylmalonate semialdehyde + NADH + H+ (R05066, EC 1.1.1.31). Catalysed by 3-hydroxyisobutyrate dehydrogenase: AB849_003415.
(S)-Methylmalonate semialdehyde <=> Propanoyl-CoA. (S)-Methylmalonate semialdehyde + CoA + NAD+ <=> Propanoyl-CoA + CO2 + NADH + H+ (R00935, EC 1.2.1.27). Catalysed by malonate-semialdehyde dehydrogenase (acetylating) / methylmalonate-semialdehyde dehydrogenase: AB849_001085.
(S)-Methylmalonate semialdehyde <=> Methylmalonate. (S)-Methylmalonate semialdehyde + NAD+ + H2O <=> Methylmalonate + NADH + H+ (R03869, EC 1.2.1.3). Catalysed by aldehyde dehydrogenase (NAD+): AB849_008150.
2-Methylpropanoyl-CoA <=> [Dihydrolipoyllysine-residue (2-methylpropanoyl)transferase] S-(2-methylpropanoyl)dihydrolipoyllysine. 2-Methylpropanoyl-CoA + Enzyme N6-(dihydrolipoyl)lysine <=> CoA + [Dihydrolipoyllysine-residue (2-methylpropanoyl)transferase] S-(2-methylpropanoyl)dihydrolipoyllysine (R02662, EC 2.3.1.168). Catalysed by 2-oxoisovalerate dehydrogenase E2 component (dihydrolipoyl transacylase): AB849_007160, AB849_012375.
Phenylpyruvate <=> 2-Hydroxyphenylacetate. Phenylpyruvate + Oxygen <=> 2-Hydroxyphenylacetate + CO2 (R01372, EC 1.13.11.27). Catalysed by 4-hydroxyphenylpyruvate dioxygenase: hppD.
D-Phenylalanine <=> Phenylpyruvate. D-Phenylalanine + 2-Oxoglutarate <=> Phenylpyruvate + D-Glutamate (R01582, EC 2.6.1.21). Catalysed by D-alanine transaminase: dat.
L-Phenylalanine <=> Phenylpyruvate. L-Phenylalanine + H2O + NAD+ <=> Phenylpyruvate + Ammonia + NADH + H+ (R00688, EC 1.4.1.20). Catalysed by phenylalanine dehydrogenase: AB849_007145.
L-Phenylalanine <=> Phenylpyruvate. L-Phenylalanine + H2O + Oxygen <=> Phenylpyruvate + Ammonia + Hydrogen peroxide (R00689, EC 1.4.3.2). Catalysed by L-amino-acid oxidase: AB849_001750.
L-Tyrosine <=> 3-(4-Hydroxyphenyl)pyruvate. L-Tyrosine + H2O + NAD+ <=> 3-(4-Hydroxyphenyl)pyruvate + Ammonia + NADH + H+ (R09830, EC 1.4.1.20). Catalysed by phenylalanine dehydrogenase: AB849_007145.
Mandelonitrile <=> Prunasin. Prunasin + H2O <=> Mandelonitrile + D-Glucose (R02558, EC 3.2.1.21). Catalysed by beta-glucosidase: AB849_004615.
Prunasin <=> Amygdalin. Prunasin + D-Glucose <=> Amygdalin + H2O (R02985, EC 3.2.1.21). Catalysed by beta-glucosidase: AB849_004615.
Quercetin <=> Isoquercitrin. Isoquercitrin + H2O <=> Quercetin + beta-D-Glucose (R13065, EC 3.2.1.21). Catalysed by beta-glucosidase: AB849_004615.
Itaconate <=> Itaconyl-CoA. ATP + Itaconate + CoA <=> ADP + Orthophosphate + Itaconyl-CoA (R02404, EC 6.2.1.5). Catalysed by succinyl-CoA synthetase alpha subunit: sucD; succinyl-CoA synthetase beta subunit: AB849_010125.
2-Deoxy-5-keto-D-gluconic acid 6-phosphate <=> 2-Deoxy-5-keto-D-gluconic acid. 2-Deoxy-5-keto-D-gluconic acid + ATP <=> 2-Deoxy-5-keto-D-gluconic acid 6-phosphate + ADP (R05661, EC 2.7.1.92). Catalysed by 5-dehydro-2-deoxygluconokinase: iolC (AB849_001090).
GTP <=> Guanosine 3'-diphosphate 5'-triphosphate. ATP + GTP <=> AMP + Guanosine 3'-diphosphate 5'-triphosphate (R00429, EC 2.7.6.5). Catalysed by GTP diphosphokinase / guanosine-3',5'-bis(diphosphate) 3'-diphosphatase: AB849_008185.
Guanosine 3',5'-bis(diphosphate) <=> GDP. Guanosine 3',5'-bis(diphosphate) + H2O <=> GDP + Diphosphate (R00336, EC 3.1.7.2). Catalysed by GTP diphosphokinase / guanosine-3',5'-bis(diphosphate) 3'-diphosphatase: AB849_008185.
GDP <=> GTP. GTP + Pyruvate <=> GDP + Phosphoenolpyruvate (R00430, EC 2.7.1.40). Catalysed by pyruvate kinase: pyk.
Guanine <=> GMP. GMP + Diphosphate <=> Guanine + 5-Phospho-alpha-D-ribose 1-diphosphate (R01229, EC 2.4.2.22, 2.4.2.8). Catalysed by hypoxanthine phosphoribosyltransferase: hpt (AB849_004255); xanthine phosphoribosyltransferase: AB849_010640.
Xanthine <=> Xanthosine 5'-phosphate. Xanthosine 5'-phosphate + Diphosphate <=> Xanthine + 5-Phospho-alpha-D-ribose 1-diphosphate (R02142, EC 2.4.2.22, 2.4.2.8). Catalysed by hypoxanthine phosphoribosyltransferase: hpt; xanthine phosphoribosyltransferase: AB849_010640.
Xanthosine <=> Xanthine. Xanthosine + Orthophosphate <=> Xanthine + alpha-D-Ribose 1-phosphate (R02297, EC 2.4.2.1). Catalysed by purine-nucleoside phosphorylase: AB849_012280; purine-nucleoside phosphorylase: deoD.
dGTP <=> dGMP. dGTP + H2O <=> dGMP + Diphosphate (R01855, EC 3.6.1.-). Catalysed by XTP/dITP diphosphohydrolase: AB849_000220, AB849_005895.
dGTP <=> Deoxyguanosine. dGTP + H2O <=> Deoxyguanosine + Triphosphate (R01856, EC 3.1.5.1). Catalysed by dGTPase: dgt (AB849_012770).
Deoxyguanosine <=> Guanine. Deoxyguanosine + Orthophosphate <=> Guanine + 2-Deoxy-D-ribose 1-phosphate (R01969, EC 2.4.2.1). Catalysed by purine-nucleoside phosphorylase: AB849_012280; purine-nucleoside phosphorylase: deoD.
Tetrahydrofolate <=> 10-Formyltetrahydrofolate. 10-Formyltetrahydrofolate + H2O <=> Formate + Tetrahydrofolate (R00944, EC 3.5.1.10). Catalysed by formyltetrahydrofolate deformylase: purU (AB849_008340).
Folinic acid <=> 5,10-Methenyltetrahydrofolate. ATP + Folinic acid + H+ <=> ADP + Orthophosphate + 5,10-Methenyltetrahydrofolate (R02301, EC 6.3.3.2). Catalysed by 5-formyltetrahydrofolate cyclo-ligase: AB849_003290.
Tetrahydrofolate <=> 10-Formyltetrahydrofolate. L-Methionyl-tRNA + 10-Formyltetrahydrofolate <=> Tetrahydrofolate + N-Formylmethionyl-tRNA (R03940, EC 2.1.2.9). Catalysed by methionyl-tRNA formyltransferase: AB849_009720.
Tetrahydrofolate <=> 5,10-Methenyltetrahydrofolate. 5'-Phosphoribosylglycinamide + 5,10-Methenyltetrahydrofolate + H2O <=> 5'-Phosphoribosyl-N-formylglycinamide + Tetrahydrofolate (R04326, EC 2.1.2.2). Catalysed by phosphoribosylglycinamide formyltransferase 1: purN.
L-Methionine <=> 4-Methylthio-2-oxobutanoic acid. L-Methionine + H2O + Oxygen <=> 4-Methylthio-2-oxobutanoic acid + Ammonia + Hydrogen peroxide (R00648, EC 1.4.3.2). Catalysed by L-amino-acid oxidase: AB849_001750.
L-Methionine <=> Methanethiol. O-Acetyl-L-homoserine + Methanethiol <=> L-Methionine + Acetate (R00651, EC 2.5.1.49). Catalysed by O-acetylhomoserine (thiol)-lyase: AB849_002020.
P1,P4-Bis(5'-adenosyl)tetraphosphate <=> ADP. P1,P4-Bis(5'-adenosyl)tetraphosphate + H2O <=> 2 ADP (R00125, EC 3.6.1.41). Catalysed by bis(5'-nucleosyl)-tetraphosphatase (symmetrical): AB849_008625.
Adenosine <=> Adenine. Adenosine + Orthophosphate <=> Adenine + alpha-D-Ribose 1-phosphate (R01561, EC 2.4.2.1). Catalysed by purine-nucleoside phosphorylase: AB849_012280; purine-nucleoside phosphorylase: deoD; purine-nucleoside/S-methyl-5'-thioadenosine phosphorylase / adenosine deaminase: pgeF.
AMP <=> Adenine. AMP + Diphosphate <=> Adenine + 5-Phospho-alpha-D-ribose 1-diphosphate (R00190, EC 2.4.2.7). Catalysed by adenine phosphoribosyltransferase: AB849_012815.
dATP <=> dADP. dATP + Pyruvate <=> dADP + Phosphoenolpyruvate (R01138, EC 2.7.1.40). Catalysed by pyruvate kinase: pyk.
dADP <=> dAMP. ATP + dAMP <=> ADP + dADP (R01547, EC 2.7.4.3). Catalysed by adenylate kinase: AB849_003850.
Deoxyadenosine <=> Adenine. Deoxyadenosine + Orthophosphate <=> Adenine + 2-Deoxy-D-ribose 1-phosphate (R02557, EC 2.4.2.1). Catalysed by purine-nucleoside phosphorylase: AB849_012280; purine-nucleoside phosphorylase: deoD.
Dimethyl sulfone <=> Methanesulfonic acid. Dimethyl sulfone + 2 Reduced FMN + 2 Oxygen <=> Methanesulfonic acid + Formaldehyde + 2 FMN + 2 H2O (R10203, EC 1.14.14.35). Catalysed by dimethylsulfone monooxygenase: sfnG (AB849_008395).
Methanesulfonic acid <=> Sulfite. Methanesulfonic acid + Reduced FMN + Oxygen <=> FMN + Sulfite + H2O + Formaldehyde (R10206, EC 1.14.14.34, 1.14.14.5). Catalysed by FMN reductase: ssuE (AB849_008385); alkanesulfonate monooxygenase: ssuD (AB849_000085).
L-Methionine <=> Methanethiol. L-Methionine + H2O <=> Methanethiol + Ammonia + 2-Oxobutanoate (R00654, EC 4.4.1.11). Catalysed by methionine-gamma-lyase: megL (AB849_006310).
L-Methionine <=> L-Methionine S-oxide. L-Methionine + Thioredoxin disulfide + H2O <=> L-Methionine S-oxide + Thioredoxin (R02025, EC 1.8.4.14). Catalysed by L-methionine (R)-S-oxide reductase: AB849_007805.
Cob(I)yrinate a,c diamide <=> Adenosyl cobyrinate a,c diamide. Cob(I)yrinate a,c diamide + ATP <=> Adenosyl cobyrinate a,c diamide + Triphosphate (R05220, EC 2.5.1.17). Catalysed by cob(I)alamin adenosyltransferase: AB849_006910.
1-(5'-Phosphoribosyl)-5-amino-4-imidazolecarboxamide <=> 5-Amino-4-imidazolecarboxyamide. 1-(5'-Phosphoribosyl)-5-amino-4-imidazolecarboxamide + Diphosphate <=> 5-Amino-4-imidazolecarboxyamide + 5-Phospho-alpha-D-ribose 1-diphosphate (R04378, EC 2.4.2.7). Catalysed by adenine phosphoribosyltransferase: AB849_012815.
Hypoxanthine <=> Adenine. Adenine + H2O <=> Hypoxanthine + Ammonia (R01244, EC 3.5.4.2). Catalysed by adenine deaminase: AB849_002975.
Hypoxanthine <=> Deoxyinosine. Deoxyinosine + Orthophosphate <=> Hypoxanthine + 2-Deoxy-D-ribose 1-phosphate (R02748, EC 2.4.2.1). Catalysed by purine-nucleoside phosphorylase: AB849_012280; purine-nucleoside phosphorylase: deoD.
IMP <=> Hypoxanthine. IMP + Diphosphate <=> Hypoxanthine + 5-Phospho-alpha-D-ribose 1-diphosphate (R01132, EC 2.4.2.8). Catalysed by hypoxanthine phosphoribosyltransferase: hpt.
Dimethylallyl diphosphate <=> tRNA containing 6-isopentenyladenosine. Dimethylallyl diphosphate + tRNA adenine <=> Diphosphate + tRNA containing 6-isopentenyladenosine (R01122, EC 2.5.1.75). Catalysed by tRNA dimethylallyltransferase: miaA (AB849_010690).
3-Methyl-2-oxobutanoic acid <=> L-Valine. L-Valine + H2O + NAD+ <=> 3-Methyl-2-oxobutanoic acid + Ammonia + NADH + H+ (R01434, EC 1.4.1.9). Catalysed by leucine dehydrogenase: AB849_012400.
3-Methyl-2-oxobutanoic acid <=> [Dihydrolipoyllysine-residue (2-methylpropanoyl)transferase] S-(2-methylpropanoyl)dihydrolipoyllysine. 3-Methyl-2-oxobutanoic acid + Enzyme N6-(lipoyl)lysine <=> [Dihydrolipoyllysine-residue (2-methylpropanoyl)transferase] S-(2-methylpropanoyl)dihydrolipoyllysine + CO2 (R01701, EC 1.2.4.4). Catalysed by 2-oxoisovalerate dehydrogenase E1 component subunit alpha: pdhA, AB849_012385; 2-oxoisovalerate dehydrogenase E1 component subunit beta: AB849_007155, AB849_012380.
2-Oxobutanoate <=> 2-(alpha-Hydroxypropyl)thiamine diphosphate. 2-Oxobutanoate + Thiamin diphosphate <=> 2-(alpha-Hydroxypropyl)thiamine diphosphate + CO2 (R10996, EC 1.2.4.4). Catalysed by 2-oxoisovalerate dehydrogenase E1 component subunit alpha: pdhA, AB849_012385; 2-oxoisovalerate dehydrogenase E1 component subunit beta: AB849_007155, AB849_012380.
2-(alpha-Hydroxypropyl)thiamine diphosphate <=> Enzyme N6-(S-propyldihydrolipoyl)lysine. 2-(alpha-Hydroxypropyl)thiamine diphosphate + Enzyme N6-(lipoyl)lysine <=> Enzyme N6-(S-propyldihydrolipoyl)lysine + Thiamin diphosphate (R10997, EC 1.2.4.4). Catalysed by 2-oxoisovalerate dehydrogenase E1 component subunit alpha: pdhA, AB849_012385; 2-oxoisovalerate dehydrogenase E1 component subunit beta: AB849_007155, AB849_012380.
(S)-3-Methyl-2-oxopentanoic acid <=> L-Isoleucine. L-Isoleucine + NAD+ + H2O <=> (S)-3-Methyl-2-oxopentanoic acid + Ammonia + NADH + H+ (R02196, EC 1.4.1.9). Catalysed by leucine dehydrogenase: AB849_012400.
(S)-3-Methyl-2-oxopentanoic acid <=> [Dihydrolipoyllysine-residue (2-methylpropanoyl)transferase] S-(2-methylbutanoyl)dihydrolipoyllysine. (S)-3-Methyl-2-oxopentanoic acid + Enzyme N6-(lipoyl)lysine <=> [Dihydrolipoyllysine-residue (2-methylpropanoyl)transferase] S-(2-methylbutanoyl)dihydrolipoyllysine + CO2 (R04225, EC 1.2.4.4). Catalysed by 2-oxoisovalerate dehydrogenase E1 component subunit alpha: pdhA, AB849_012385; 2-oxoisovalerate dehydrogenase E1 component subunit beta: AB849_007155, AB849_012380.
(S)-2-Methylbutanoyl-CoA <=> [Dihydrolipoyllysine-residue (2-methylpropanoyl)transferase] S-(2-methylbutanoyl)dihydrolipoyllysine. (S)-2-Methylbutanoyl-CoA + Enzyme N6-(dihydrolipoyl)lysine <=> CoA + [Dihydrolipoyllysine-residue (2-methylpropanoyl)transferase] S-(2-methylbutanoyl)dihydrolipoyllysine (R03174, EC 2.3.1.168). Catalysed by 2-oxoisovalerate dehydrogenase E2 component (dihydrolipoyl transacylase): AB849_007160, AB849_012375.
alpha-D-Glucose <=> D-Fructose (R00878, EC 5.3.1.5). Catalysed by xylose isomerase: xylA (AB849_003260).
D-Fructose 1-phosphate <=> Glycerone phosphate. D-Fructose 1-phosphate <=> Glycerone phosphate + D-Glyceraldehyde (R02568, EC 4.1.2.13). Catalysed by fructose-bisphosphate aldolase, class II: AB849_005255.
D-Fructose 1-phosphate <=> D-Fructose 1,6-bisphosphate. ATP + D-Fructose 1-phosphate <=> ADP + D-Fructose 1,6-bisphosphate (R13203, EC 2.7.1.56). Catalysed by 1-phosphofructokinase: pfkB (AB849_006330).
D-Fructose <=> D-Fructose 1-phosphate. Protein N(pi)-phospho-L-histidine + D-Fructose <=> Protein histidine + D-Fructose 1-phosphate (R03232, EC 2.7.1.202). Catalysed by fructose PTS system EIIBC or EIIC component: AB849_006325.
alpha-D-Glucose <=> beta-D-Glucose (R01602, EC 5.1.3.3). Catalysed by aldose 1-epimerase: AB849_004605.
beta-D-Glucose <=> beta-D-Glucose 6-phosphate. ATP + beta-D-Glucose <=> ADP + beta-D-Glucose 6-phosphate (R01600, EC 2.7.1.2). Catalysed by glucokinase: AB849_005950.
alpha-D-Glucose 6-phosphate <=> alpha-D-Glucose. Protein N(pi)-phospho-L-histidine + D-Glucose <=> Protein histidine + alpha-D-Glucose 6-phosphate (R02738, EC 2.7.1.199). Catalysed by sugar PTS system EIIA component: AB849_007815; glucose PTS system EIICBA or EIICB component: AB849_004530, AB849_012695.
CTP <=> CMP. CTP + H2O <=> CMP + Diphosphate (R00515, EC 3.6.1.-). Catalysed by nucleoside triphosphate pyrophosphatase: AB849_013030.
Cytidine <=> Uridine. Cytidine + H2O <=> Uridine + Ammonia (R01878, EC 3.5.4.5). Catalysed by cytidine deaminase: AB849_009245.
Cytidine <=> Cytosine. Cytidine + Orthophosphate <=> Cytosine + alpha-D-Ribose 1-phosphate (R02296, EC 2.4.2.2). Catalysed by pyrimidine-nucleoside phosphorylase: AB849_009235.
CMP <=> Cytidine. ATP + Cytidine <=> ADP + CMP (R00513, EC 2.7.1.48). Catalysed by uridine kinase: AB849_006935.
CMP <=> Cytidine. UTP + Cytidine <=> UDP + CMP (R00516). Catalysed by uridine kinase: AB849_006935.
CMP <=> Cytidine. GTP + Cytidine <=> GDP + CMP (R00517, EC 2.7.1.48). Catalysed by uridine kinase: AB849_006935.
CMP <=> Cytidine. dATP + Cytidine <=> dADP + CMP (R01548). Catalysed by uridine kinase: AB849_006935.
CMP <=> Cytidine. dGTP + Cytidine <=> dGDP + CMP (R02091). Catalysed by uridine kinase: AB849_006935.
CMP <=> Cytidine. dCTP + Cytidine <=> dCDP + CMP (R02371). Catalysed by uridine kinase: AB849_006935.
CMP <=> Cytidine. dUTP + Cytidine <=> dUDP + CMP (R02372). Catalysed by uridine kinase: AB849_006935.
CDP <=> CMP. ATP + CMP <=> ADP + CDP (R00512, EC 2.7.4.25). Catalysed by CMP/dCMP kinase: AB849_012060.
dCTP <=> dUTP. dCTP + H2O <=> dUTP + Ammonia (R02325, EC 3.5.4.13). Catalysed by dCTP deaminase: AB849_008655.
dUDP <=> dUMP. ATP + dUMP <=> ADP + dUDP (R02098, EC 2.7.4.9). Catalysed by dTMP kinase: AB849_004460.
L-Lysine <=> (3S)-3,6-Diaminohexanoate (R00461, EC 5.4.3.2). Catalysed by lysine 2,3-aminomutase: ablA (AB849_005120).
(3S)-3,6-Diaminohexanoate <=> (3S,5S)-3,5-Diaminohexanoate (R03275, EC 5.4.3.3). Catalysed by beta-lysine 5,6-aminomutase alpha subunit: AB849_005135; beta-lysine 5,6-aminomutase beta subunit: AB849_005140.
(3S,5S)-3,5-Diaminohexanoate <=> (S)-5-Amino-3-oxohexanoic acid. (3S,5S)-3,5-Diaminohexanoate + H2O + NAD+ <=> (S)-5-Amino-3-oxohexanoic acid + Ammonia + NADH + H+ (R03349, EC 1.4.1.11). Catalysed by L-erythro-3,5-diaminohexanoate dehydrogenase: AB849_005115.
(S)-5-Amino-3-oxohexanoic acid <=> L-3-Aminobutyryl-CoA. (S)-5-Amino-3-oxohexanoic acid + Acetyl-CoA <=> L-3-Aminobutyryl-CoA + Acetoacetate (R10564, EC 2.3.1.247). Catalysed by 3-keto-5-aminohexanoate cleavage enzyme: AB849_005250.
L-3-Aminobutyryl-CoA <=> Crotonoyl-CoA. L-3-Aminobutyryl-CoA <=> Crotonoyl-CoA + Ammonia (R03030, EC 4.3.1.14). Catalysed by 3-aminobutyryl-CoA ammonia-lyase: AB849_005245.
Glutaryl-CoA <=> Glutaconyl-1-CoA. Glutaryl-CoA + Acceptor <=> Glutaconyl-1-CoA + Reduced acceptor (R05579, EC 1.3.99.32). Catalysed by glutaryl-CoA dehydrogenase (non-decarboxylating): AB849_000355.
D-Lysine <=> 6-Amino-2-oxohexanoate. D-Lysine + 2-Oxo acid <=> 6-Amino-2-oxohexanoate + D-Amino acid (R02851, EC 2.6.1.21). Catalysed by D-alanine transaminase: dat.
D-Lysine <=> (2R,5S)-2,5-Diaminohexanoate (R02852, EC 5.4.3.3). Catalysed by beta-lysine 5,6-aminomutase alpha subunit: AB849_005135; beta-lysine 5,6-aminomutase beta subunit: AB849_005140.
L-Serine <=> Dehydroalanine. L-Serine <=> Dehydroalanine + H2O (R00590, EC 4.3.1.17). Catalysed by L-serine dehydratase: sdaAB, sdaAA.
L-Serine <=> 5,10-Methylenetetrahydromethanopterin. L-Serine + 5,6,7,8-Tetrahydromethanopterin <=> 5,10-Methylenetetrahydromethanopterin + Glycine + H2O (R09099, EC 2.1.2.1). Catalysed by glycine hydroxymethyltransferase: AB849_005345.
D-Glycerate <=> 2-Hydroxy-3-oxopropanoate. D-Glycerate + NAD+ <=> 2-Hydroxy-3-oxopropanoate + NADH + H+ (R01745, EC 1.1.1.60). Catalysed by 2-hydroxy-3-oxopropionate reductase: AB849_003415.
D-Glycerate <=> 2-Hydroxy-3-oxopropanoate. D-Glycerate + NADP+ <=> 2-Hydroxy-3-oxopropanoate + NADPH + H+ (R01747, EC 1.1.1.60). Catalysed by 2-hydroxy-3-oxopropionate reductase: AB849_003415.
Chitobiose <=> N-Acetyl-D-glucosamine. Chitobiose + H2O <=> 2 N-Acetyl-D-glucosamine (R00022, EC 3.2.1.52). Catalysed by beta-N-acetylhexosaminidase: nagZ (AB849_007655).
Uroporphyrinogen I <=> Coproporphyrinogen I. Uroporphyrinogen I <=> Coproporphyrinogen I + 4 CO2 (R04972, EC 4.1.1.37). Catalysed by uroporphyrinogen decarboxylase: hemE.
Heme <=> Heme O. Heme + H2O + trans,trans-Farnesyl diphosphate <=> Heme O + Diphosphate (R07411, EC 2.5.1.141). Catalysed by heme o synthase: AB849_002890, AB849_010790.
Heme O <=> Heme A. Heme O + H2O + 2 Acceptor <=> Heme A + 2 Reduced acceptor (R07412, EC 1.17.99.9). Catalysed by heme a synthase: AB849_010795, AB849_012235.
Hydroxyproline <=> L-1-Pyrroline-3-hydroxy-5-carboxylate. Hydroxyproline + NAD+ <=> L-1-Pyrroline-3-hydroxy-5-carboxylate + NADH + H+ (R03291, EC 1.5.1.2). Catalysed by pyrroline-5-carboxylate reductase: proC.
Hydroxyproline <=> L-1-Pyrroline-3-hydroxy-5-carboxylate. Hydroxyproline + NADP+ <=> L-1-Pyrroline-3-hydroxy-5-carboxylate + NADPH + H+ (R03293, EC 1.5.1.2). Catalysed by pyrroline-5-carboxylate reductase: proC.
alpha-D-Ribose 1-phosphate <=> D-Ribose 5-phosphate (R01057, EC 5.4.2.7). Catalysed by phosphopentomutase: deoB (AB849_012285).
UMP <=> UTP. UTP + H2O <=> UMP + Diphosphate (R00662, EC 3.6.1.-). Catalysed by nucleoside triphosphate pyrophosphatase: AB849_013030.
UMP <=> Uracil. UMP + Diphosphate <=> Uracil + 5-Phospho-alpha-D-ribose 1-diphosphate (R00966, EC 2.4.2.9). Catalysed by uracil phosphoribosyltransferase: AB849_005350; pyrimidine operon attenuation protein / uracil phosphoribosyltransferase: pyrR (AB849_009605).
UMP <=> Uridine. UTP + Uridine <=> UDP + UMP (R00967). Catalysed by uridine kinase: AB849_006935.
UMP <=> Uridine. GTP + Uridine <=> GDP + UMP (R00968, EC 2.7.1.48). Catalysed by uridine kinase: AB849_006935.
UMP <=> Uridine. ITP + Uridine <=> IDP + UMP (R00970). Catalysed by uridine kinase: AB849_006935.
UMP <=> Uridine. dGTP + Uridine <=> dGDP + UMP (R01880). Catalysed by uridine kinase: AB849_006935.
UMP <=> Uridine. dTTP + Uridine <=> dTDP + UMP (R02097). Catalysed by uridine kinase: AB849_006935.
UMP <=> Uridine. dCTP + Uridine <=> dCDP + UMP (R02327). Catalysed by uridine kinase: AB849_006935.
UMP <=> Uridine. dUTP + Uridine <=> dUDP + UMP (R02332). Catalysed by uridine kinase: AB849_006935.
Thiamin diphosphate <=> Thiamin monophosphate. Thiamin diphosphate + H2O <=> Thiamin monophosphate + Orthophosphate (R00615, EC 3.6.1.-). Catalysed by ribosome biogenesis GTPase / thiamine phosphate phosphatase: rsgA.
Thiamin diphosphate <=> Thiamin triphosphate. Thiamin diphosphate + ADP <=> Thiamin triphosphate + AMP (R11319, EC 2.7.4.3). Catalysed by adenylate kinase: AB849_003850.
myo-Inositol <=> 2,4,6/3,5-Pentahydroxycyclohexanone. myo-Inositol + NAD+ <=> 2,4,6/3,5-Pentahydroxycyclohexanone + NADH + H+ (R01183, EC 1.1.1.18). Catalysed by myo-inositol 2-dehydrogenase / D-chiro-inositol 1-dehydrogenase: AB849_001070, iolG (AB849_001100).
2,4,6/3,5-Pentahydroxycyclohexanone <=> 3D-3,5/4-Trihydroxycyclohexane-1,2-dione. 2,4,6/3,5-Pentahydroxycyclohexanone <=> 3D-3,5/4-Trihydroxycyclohexane-1,2-dione + H2O (R02782, EC 4.2.1.44). Catalysed by inosose dehydratase: iolE (AB849_001075).
3D-3,5/4-Trihydroxycyclohexane-1,2-dione <=> 5-Deoxy-D-glucuronate. 3D-3,5/4-Trihydroxycyclohexane-1,2-dione + H2O <=> 5-Deoxy-D-glucuronate (R08603, EC 3.7.1.22). Catalysed by 3D-(3,5/4)-trihydroxycyclohexane-1,2-dione acylhydrolase (decyclizing): iolD (AB849_001080).
5-Deoxy-D-glucuronate <=> 2-Deoxy-5-keto-D-gluconic acid (R08503, EC 5.3.1.30). Catalysed by 5-deoxy-glucuronate isomerase: iolB (AB849_001095).
Links Menaquinol and Menaquinone. 2 Menaquinol + Oxygen + n H+ <=> 2 Menaquinone + 2 H2O + n H+ (R09492, EC 7.1.1.5). Catalysed by cytochrome aa3-600 menaquinol oxidase subunit II: qoxA (AB849_008535), AB849_010770; cytochrome aa3-600 menaquinol oxidase subunit I: qoxB (AB849_008540), AB849_010775; cytochrome aa3-600 menaquinol oxidase subunit III: qoxC (AB849_008545), AB849_010780; cytochrome aa3-600 menaquinol oxidase subunit IV: qoxD (AB849_008550), AB849_010785.
Menaquinone <=> Menaquinol. Menaquinone + H+ + NADH <=> Menaquinol + NAD+ (R02964, EC 1.6.5.2). Catalysed by NAD(P)H dehydrogenase (quinone): AB849_004555, wrbA (AB849_011185).
2-Polyprenyl-6-methoxy-1,4-benzoquinone <=> 2-Polyprenyl-3-methyl-6-methoxy-1,4-benzoquinone. 2-Polyprenyl-6-methoxy-1,4-benzoquinone + S-Adenosyl-L-methionine <=> 2-Polyprenyl-3-methyl-6-methoxy-1,4-benzoquinone + S-Adenosyl-L-homocysteine (R08774). Catalysed by demethylmenaquinone methyltransferase / 2-methoxy-6-polyprenyl-1,4-benzoquinol methylase: AB849_011975.
Links Ubiquinol and Ubiquinone. 2 Ubiquinol + Oxygen + 4 H+ <=> 2 Ubiquinone + 2 H2O + 4 H+ (R11325, EC 7.1.1.7). Catalysed by cytochrome bd ubiquinol oxidase subunit I: AB849_007165, AB849_008480; cytochrome bd ubiquinol oxidase subunit II: AB849_007170, cydB (AB849_008485).
L-Homocysteine <=> Hydrogen sulfide. L-Homocysteine + H2O <=> Hydrogen sulfide + Ammonia + 2-Oxobutanoate (R01283, EC 4.4.1.2). Catalysed by cystathionine gamma-lyase / homocysteine desulfhydrase: AB849_002175.
meso-2,6-Diaminoheptanedioate <=> UDP-N-acetylmuramoyl-L-alanyl-gamma-D-glutamyl-meso-2,6-diaminopimelate. ATP + UDP-N-acetylmuramoyl-L-alanyl-D-glutamate + meso-2,6-Diaminoheptanedioate <=> ADP + Orthophosphate + UDP-N-acetylmuramoyl-L-alanyl-gamma-D-glutamyl-meso-2,6-diaminopimelate (R02788, EC 6.3.2.13). Catalysed by UDP-N-acetylmuramoyl-L-alanyl-D-glutamate--2,6-diaminopimelate ligase: AB849_009475.
UDP-N-acetylmuramoyl-L-alanyl-gamma-D-glutamyl-meso-2,6-diaminopimelate <=> UDP-N-acetylmuramoyl-L-alanyl-D-glutamyl-6-carboxy-L-lysyl-D-alanyl-D-alanine. ATP + UDP-N-acetylmuramoyl-L-alanyl-gamma-D-glutamyl-meso-2,6-diaminopimelate + D-Alanyl-D-alanine <=> ADP + Orthophosphate + UDP-N-acetylmuramoyl-L-alanyl-D-glutamyl-6-carboxy-L-lysyl-D-alanyl-D-alanine (R04617, EC 6.3.2.10). Catalysed by UDP-N-acetylmuramoyl-tripeptide--D-alanyl-D-alanine ligase: AB849_009480, AB849_010925.
UDP-N-acetylmuramoyl-L-alanyl-D-glutamyl-6-carboxy-L-lysyl-D-alanyl-D-alanine <=> Undecaprenyl-diphospho-N-acetylmuramoyl-L-alanyl-D-glutamyl-meso-2,6-diaminopimeloyl-D-alanyl-D-alanine. UDP-N-acetylmuramoyl-L-alanyl-D-glutamyl-6-carboxy-L-lysyl-D-alanyl-D-alanine + di-trans,poly-cis-Undecaprenyl phosphate <=> UMP + Undecaprenyl-diphospho-N-acetylmuramoyl-L-alanyl-D-glutamyl-meso-2,6-diaminopimeloyl-D-alanyl-D-alanine (R05630, EC 2.7.8.13). Catalysed by phospho-N-acetylmuramoyl-pentapeptide-transferase: AB849_009485.
Undecaprenyl-diphospho-N-acetylmuramoyl-L-alanyl-D-glutamyl-meso-2,6-diaminopimeloyl-D-alanyl-D-alanine <=> Undecaprenyl-diphospho-N-acetylmuramoyl-(N-acetylglucosamine)-L-alanyl-D-glutamyl-meso-2,6-diaminopimeloyl-D-alanyl-D-alanine. Undecaprenyl-diphospho-N-acetylmuramoyl-L-alanyl-D-glutamyl-meso-2,6-diaminopimeloyl-D-alanyl-D-alanine + UDP-N-acetyl-alpha-D-glucosamine <=> Undecaprenyl-diphospho-N-acetylmuramoyl-(N-acetylglucosamine)-L-alanyl-D-glutamyl-meso-2,6-diaminopimeloyl-D-alanyl-D-alanine + UDP (R05032, EC 2.4.1.227). Catalysed by UDP-N-acetylglucosamine--N-acetylmuramyl-(pentapeptide) pyrophosphoryl-undecaprenol N-acetylglucosamine transferase: AB849_006320, murG (AB849_009500).
alpha,alpha'-Trehalose 6-phosphate <=> D-Glucose. H2O + alpha,alpha'-Trehalose 6-phosphate <=> D-Glucose + D-Glucose 6-phosphate (R00837, EC 3.2.1.122, 3.2.1.93). Catalysed by trehalose-6-phosphate hydrolase: treC (AB849_004535); maltose-6'-phosphate glucosidase: AB849_002810, AB849_010745.
Cellobiose <=> D-Glucose. Cellobiose + H2O <=> 2 D-Glucose (R00306, EC 3.2.1.21). Catalysed by beta-glucosidase: AB849_004615.
Cellodextrin <=> Cellobiose. Cellodextrin + (n-2) H2O <=> (n-2) D-Glucose + Cellobiose (R02887, EC 3.2.1.21). Catalysed by beta-glucosidase: AB849_004615.
beta-D-Glucoside <=> D-Glucose. beta-D-Glucoside + H2O <=> D-Glucose + ROH (R03527, EC 3.2.1.21). Catalysed by beta-glucosidase: AB849_004615.
D-Glucuronolactone <=> D-Glucarate. D-Glucuronolactone + NAD+ + 2 H2O <=> D-Glucarate + NADH + H+ (R02957, EC 1.2.1.3). Catalysed by aldehyde dehydrogenase (NAD+): AB849_008150.
L-Arabinose <=> L-Ribulose (R01761, EC 5.3.1.4). Catalysed by L-arabinose isomerase: AB849_000605.
O-Succinyl-L-homoserine <=> 2-Oxobutanoate. O-Succinyl-L-homoserine + H2O <=> 2-Oxobutanoate + Succinate + Ammonia (R00999, EC 2.5.1.48). Catalysed by cystathionine gamma-synthase: AB849_008645.
O-Succinyl-L-homoserine <=> L-Homocysteine. O-Succinyl-L-homoserine + Hydrogen sulfide <=> L-Homocysteine + Succinate (R01288, EC 2.5.1.48). Catalysed by cystathionine gamma-synthase: AB849_008645.
Indole-3-acetaldehyde <=> Indole-3-acetate. Indole-3-acetaldehyde + NAD+ + H2O <=> Indole-3-acetate + NADH + H+ (R02678, EC 1.2.1.3). Catalysed by aldehyde dehydrogenase (NAD+): AB849_008150.
L-Tryptophan <=> Indolepyruvate. L-Tryptophan + H2O + Oxygen <=> Indolepyruvate + Ammonia + Hydrogen peroxide (R00677, EC 1.4.3.2). Catalysed by L-amino-acid oxidase: AB849_001750.
L-Formylkynurenine <=> Formylanthranilate. L-Formylkynurenine + H2O <=> Formylanthranilate + L-Alanine (R03936, EC 3.7.1.3). Catalysed by kynureninase: kynU.
Formylanthranilate <=> Anthranilate. Formylanthranilate + H2O <=> Formate + Anthranilate (R00988, EC 3.5.1.9). Catalysed by arylformamidase: kynB, AB849_012750.
Anthranilate <=> L-Kynurenine. L-Kynurenine + H2O <=> Anthranilate + L-Alanine (R00987, EC 3.7.1.3). Catalysed by kynureninase: kynU.
3-Hydroxyanthranilate <=> Cinnavalininate. 2 3-Hydroxyanthranilate + 4 Oxygen <=> Cinnavalininate + 2 Superoxide + 2 Hydrogen peroxide + 2 H+ (R02670, EC 1.11.1.6). Catalysed by catalase: AB849_001635, AB849_003765.
Nicotinate D-ribonucleotide <=> Nicotinate. Nicotinate D-ribonucleotide + Diphosphate + ADP + Orthophosphate <=> Nicotinate + 5-Phospho-alpha-D-ribose 1-diphosphate + ATP + H2O + H+ (R01724, EC 6.3.4.21). Catalysed by nicotinate phosphoribosyltransferase: AB849_002545.
Nicotinate D-ribonucleoside <=> Nicotinate. Nicotinate D-ribonucleoside + Orthophosphate <=> Nicotinate + alpha-D-Ribose 1-phosphate + H+ (R02295, EC 2.4.2.1). Catalysed by purine-nucleoside phosphorylase: AB849_012280; purine-nucleoside phosphorylase: deoD.
NAD+ <=> NADP+. ATP + NAD+ <=> ADP + NADP+ (R00104, EC 2.7.1.23). Catalysed by NAD+ kinase: AB849_012485.
NAD+ <=> Nicotinamide. NAD+ + Histone N6-acetyl-L-lysine + H2O <=> Nicotinamide + Histone-L-lysine + O-Acetyl-ADP-ribose + H+ (R10633, EC 2.3.1.286). Catalysed by NAD-dependent protein deacetylase/lipoamidase: AB849_001765.
NAD+ <=> Nicotinamide. NAD+ + Protein N6-acetyl-L-lysine + H2O <=> Nicotinamide + Protein lysine + O-Acetyl-ADP-ribose + H+ (R10634, EC 2.3.1.286). Catalysed by NAD-dependent protein deacetylase/lipoamidase: AB849_001765.
dGDP <=> dGTP. dGTP + Pyruvate <=> dGDP + Phosphoenolpyruvate (R01858, EC 2.7.1.40). Catalysed by pyruvate kinase: pyk.
dGDP <=> dGMP. ATP + dGMP <=> ADP + dGDP (R02090, EC 2.7.4.8). Catalysed by guanylate kinase: AB849_009695.
dCDP <=> dCMP. ATP + dCMP <=> ADP + dCDP (R01665, EC 2.7.4.25). Catalysed by CMP/dCMP kinase: AB849_012060.
4-Methyl-2-oxopentanoate <=> L-Leucine. L-Leucine + H2O + NAD+ <=> 4-Methyl-2-oxopentanoate + Ammonia + NADH + H+ (R01088, EC 1.4.1.9). Catalysed by leucine dehydrogenase: AB849_012400.
Links Enzyme N6-(lipoyl)lysine + 4-Methyl-2-oxopentanoate and [Dihydrolipoyllysine-residue (2-methylpropanoyl)transferase] S-(3-methylbutanoyl)dihydrolipoyllysine. 4-Methyl-2-oxopentanoate + Enzyme N6-(lipoyl)lysine <=> [Dihydrolipoyllysine-residue (2-methylpropanoyl)transferase] S-(3-methylbutanoyl)dihydrolipoyllysine + CO2 (R01702, EC 1.2.4.4). Catalysed by 2-oxoisovalerate dehydrogenase E1 component subunit alpha: pdhA, AB849_012385; 2-oxoisovalerate dehydrogenase E1 component subunit beta: AB849_007155, AB849_012380.
L-Alanine <=> Pyruvate. L-Alanine + NAD+ + H2O <=> Pyruvate + Ammonia + NADH + H+ (R00396, EC 1.4.1.1). Catalysed by alanine dehydrogenase: ald (AB849_001455), ald (AB849_012295).
L-Alanine <=> D-Alanine (R00401, EC 5.1.1.1). Catalysed by alanine racemase: alr (AB849_003485).
D-Arginine <=> 5-Guanidino-2-oxopentanoate. D-Arginine + 2-Oxo acid <=> 5-Guanidino-2-oxopentanoate + D-Amino acid (R02924, EC 2.6.1.21). Catalysed by D-alanine transaminase: dat.
